One subsystem of iHsaEC21_clean (MSBIDynamics/HMPV-Host-VBOF), a genome-scale metabolic model of an organism or community that the file does not name: 42 reactions and 60 genes.
The model file names no subsystems; reactions are grouped by the subsystem or pathway that their identifiers have in BiGG, VMH, KEGG or MetaCyc, so a group may be only a fragment of its pathway.

reaction | equation | compartment | EC | gene rule | PMID
adenylate kinase | AMP + ATP <-> 2 ADP | CCO-CYTOSOL | 2.7.4.3 | AK5 or AK1 or AK7 or AK5 | -
adenylate cyclase | ATP -> cAMP + Diphosphate | CCO-CYTOSOL | 4.6.1.1 | ADCY8 or ADCY6 or ADCY6 or ADCY10 or ADCY5 or ADCY2 or ADCY7 or ADCY1 or ADCY3 or ADCY9 or ADCY4 | -
3',5'-cyclic-nucleotide phosphodiesterase | H2O + cAMP -> H+ + AMP | CCO-CYTOSOL | 3.1.4.53, 3.1.4.17 | PDE4C or PDE1C or PDE4B or PDE3A or PDE3B or PDE8A or PDE1A or PDE8A or PDE3B or PDE8A or PDE2A or PDE7B or PDE8A or PDE11A or PDE10A or PDE8A or PDE7A or PDE4A or PDE7A or PDE8B or PDE4D or PDE1A or PDE1B | -
ADPribose diphosphatase | ADP-D-ribose + H2O -> alpha-D-Ribose 5-phosphate + AMP + 2 H+ | CCO-CYTOSOL | 3.6.1.13 | NUDT5 | -
cytidylate kinase (CMP) | ATP + CMP <-> CDP + ADP | CCO-CYTOSOL | 2.7.4.25, 2.7.4.14 | CMPK1 | -
nucleoside-diphosphate kinase (ATP:CDP) | ATP + CDP <-> ADP + CTP | CCO-CYTOSOL | 2.7.4.6 | NME7 or (NME1 and NME2) or NME7 or NME3 or NME6 or (NME1 and NME2) | -
ribonucleoside-diphosphate reductase (CDP) | a reduced thioredoxin + CDP -> H2O + an oxidized thioredoxin + dCDP | CCO-CYTOSOL | 1.17.4.1 | RRM1 and RRM2 | -
cytidylate kinase (dCMP) | ATP + dCMP <-> ADP + dCDP | CCO-CYTOSOL | 2.7.4.13, 2.7.4.14, 2.7.4.25 | CMPK1 | -
nucleoside-diphosphate kinase (ATP:dCDP) | ATP + dCDP <-> ADP + dCTP | CCO-CYTOSOL | 2.7.4.6 | NME6 or NME7 or NME3 or (NME1 and NME2) or (NME1 and NME2) or NME7 | -
deoxyguanylate kinase (dGMP:ATP) | dGMP + ATP <-> ADP + dGDP | CCO-CYTOSOL | 2.7.4.13, 2.7.4.12, 2.7.4.8 | GUK1 | -
nucleoside-diphosphate kinase (ATP:dGDP) | ATP + dGDP <-> ADP + dGTP | CCO-CYTOSOL | 2.7.4.6 | NME7 or NME6 or (NME1 and NME2) or NME7 or NME3 or (NME2 and NME1) | -
deoxyuridine phosphorylase | 2'-deoxyuridine + Phosphate <-> uracil + 2-Deoxy-D-ribose 1-phosphate | CCO-CYTOSOL | 2.4.2.3, 2.4.2.1, 2.4.2.4, 2.4.2.2 | PNP or UPP2 | -
purine-nucleoside phosphorylase (Deoxyguanosine) | 2'-deoxyguanosine + Phosphate <-> guanine + 2-Deoxy-D-ribose 1-phosphate | CCO-CYTOSOL | 2.4.2.1, 2.4.2.4 | PNP | -
thymidine phosphorylase | thymidine + Phosphate <-> thymine + 2-Deoxy-D-ribose 1-phosphate | CCO-CYTOSOL | 2.4.2.4, 2.4.2.2 | TYMP | -
guanine deaminase | guanine + H2O + H+ -> xanthine + Ammonium | CCO-CYTOSOL | 3.5.4.3 | GDA | -
purine-nucleoside phosphorylase (Xanthosine) | xanthosine + Phosphate <-> xanthine + alpha-D-Ribose 1-phosphate | CCO-CYTOSOL | 2.4.2.1, 2.4.2.- | PNP | -
purine-nucleoside phosphorylase (Adenosine) | adenosine + Phosphate <-> adenine + alpha-D-Ribose 1-phosphate | CCO-CYTOSOL | 2.4.2.1 | PNP | -
adenine phosphoribosyltransferase | 5-Phospho-alpha-D-ribose 1-diphosphate + adenine -> AMP + Diphosphate | CCO-CYTOSOL | 2.4.2.8, 2.4.2.7 | APRT | -
purine-nucleoside phosphorylase (Guanosine) | guanosine + Phosphate <-> guanine + alpha-D-Ribose 1-phosphate | CCO-CYTOSOL | 2.4.2.15, 2.4.2.1 | PNP | -
guanine phosphoribosyltransferase | 5-Phospho-alpha-D-ribose 1-diphosphate + guanine -> GMP + Diphosphate | CCO-CYTOSOL | 2.4.2.8, 2.4.2.7, 2.4.2.22 | HPRT1 | -
guanylate kinase (GMP:ATP) | GMP + ATP <-> ADP + GDP | CCO-CYTOSOL | 2.7.4.8 | GUK1 | -
5'-nucleotidase (GMP) | H2O + GMP -> guanosine + Phosphate | CCO-CYTOSOL | 3.1.3.5 | NT5C2 | -
purine-nucleoside phosphorylase (Inosine) | inosine + Phosphate <-> hypoxanthine + alpha-D-Ribose 1-phosphate | CCO-CYTOSOL | 2.4.2.15, 2.4.2.1 | PNP | -
hypoxanthine phosphoribosyltransferase (Hypoxanthine) | 5-Phospho-alpha-D-ribose 1-diphosphate + hypoxanthine -> IMP + Diphosphate | CCO-CYTOSOL | 2.4.2.8 | HPRT1 | -
5'-nucleotidase (IMP) | H2O + IMP -> inosine + Phosphate | CCO-CYTOSOL | 3.1.3.5, 3.1.3.99 | NT5C1B or NT5C2 or NT5C1B | -
guanylate cyclase | GTP -> 3',5'-Cyclic GMP + Diphosphate | CCO-CYTOSOL | 4.6.1.2, 4.6.1.1 | GUCY2C or NPR2 or NPR1 or (2974_AT1 and GUCY1A2) or GUCY2D or NPR2 or (GUCY1A3 and 2974_AT1) or GUCY2F or (GUCY1A3 and GUCY1B3) or (GUCY1B3 and GUCY1A2) | -
nucleoside-diphosphate kinase (ATP:GDP) | ATP + GDP <-> ADP + GTP | CCO-CYTOSOL | 2.7.4.6 | (NME1 and NME2) or (NME1 and NME2) or NME6 or NME7 or NME3 or NME7 | -
nucleoside-diphosphate kinase (ATP:UDP) | ATP + UDP <-> ADP + UTP | CCO-CYTOSOL | 2.7.4.6 | (NME1 and NME2) or (NME1 and NME2) or NME3 or NME6 or NME7 or NME7 | -
nucleoside-diphosphate kinase (ATP:dTDP) | ATP + dTDP <-> ADP + dTTP | CCO-CYTOSOL | 2.7.4.6 | NME7 or NME6 or (NME1 and NME2) or NME3 or NME7 or (NME2 and NME1) | -
nucleoside-diphosphate kinase (ATP:dADP) | ATP + dADP <-> ADP + dATP | CCO-CYTOSOL | 2.7.4.6 | NME6 or NME7 or (NME1 and NME2) or NME3 or NME7 or (NME2 and NME1) | -
5'-nucleotidase (XMP) | H2O + Xanthosine 5'-phosphate -> xanthosine + Phosphate | CCO-CYTOSOL | 3.1.3.5 | NT5C2 | -
5'-nucleotidase (CMP) | H2O + CMP -> cytidine + Phosphate | CCO-CYTOSOL | 3.1.3.5, 3.1.3.91 | NT5C3A | -
cytidine kinase (ATP) | ATP + cytidine -> ADP + CMP + H+ | CCO-CYTOSOL | 2.7.1.48, 2.7.1.213 | UCK1 or UCK2 | -
5'-nucleotidase (dAMP) | H2O + dAMP -> 2'-deoxyadenosine + Phosphate | CCO-CYTOSOL | 3.1.3.5, 3.1.3.89 | NT5C2 | -
5'-nucleotidase (AMP) | H2O + AMP -> adenosine + Phosphate | CCO-CYTOSOL | 3.1.3.5 | NT5C1B or NT5C2 or NT5C1B | -
5'-nucleotidase (dGMP) | H2O + dGMP -> 2'-deoxyguanosine + Phosphate | CCO-CYTOSOL | 3.1.3.5, 3.1.3.89 | NT5C2 or NT5C | -
ribonucleoside-diphosphate reductase (GDP) | a reduced thioredoxin + GDP -> H2O + an oxidized thioredoxin + dGDP | CCO-CYTOSOL | 1.17.4.1 | RRM1 and RRM2 | -
ribonucleoside-diphosphate reductase (UDP) | a reduced thioredoxin + UDP -> H2O + an oxidized thioredoxin + dUDP | CCO-CYTOSOL | 1.17.4.1 | RRM1 and RRM2 | -
nucleoside-diphosphate kinase (ATP:dUDP) | ATP + dUDP <-> ADP + dUTP | CCO-CYTOSOL | 2.7.4.6 | NME7 or NME6 or (NME2 and NME1) or NME7 or NME3 or (NME2 and NME1) | -
5'-nucleotidase (UMP) | H2O + UMP -> uridine + Phosphate | CCO-CYTOSOL | 3.1.3.5 | NT5C3A | -
uridine kinase (ATP:Uridine) | ATP + uridine -> ADP + H+ + UMP | CCO-CYTOSOL | 2.7.1.48, 2.7.1.213 | UCK1 or UCK2 | -
UMP kinase | ATP + UMP <-> ADP + UDP | CCO-CYTOSOL | 2.7.4.4, 2.7.4.22, 2.7.4.14 | CMPK1 | -

Subsystem: Nucleotide Salvage Pathway